beta-Alanine metabolism in Arthrobacter chlorophenolicus (strain A6 / ATCC 700700 / DSM 12829 / JCM 12360)
Subsystem of Path2Models BMID000000141530, a genome-scale metabolic model of Arthrobacter chlorophenolicus (strain A6 / ATCC 700700 / DSM 12829 / JCM 12360). It holds 11 reactions and 18 genes.
The model assigns no subsystems; reactions are grouped by the KEGG pathway of their KEGG reaction, so a group may be only a fragment of its pathway. Arrows are two-way because the pipeline did not curate directions.

reaction | equation | compartment | EC | gene rule | PMID
MNXR337_i: 4-aminobutanal:NAD+ 1-oxidoreductase | H2O + 4-ammoniobutanal + NAD(+) ⇌ 2 H(+) + NADH(2-) + 4-aminobutanoate | intracellular | 1.2.1.-, 1.2.1.19, 1.2.1.3 | Achl_3584 or Achl_0085 or Achl_2788 or Achl_3306 | -
MNXR3607_i: 3-Oxopropanoate:NAD+ oxidoreductase (decarboxylating, CoA-acetylating) | CoA + 3-oxopropanoate + NAD(+) ⇌ NADH(2-) + CO(2) + acetyl-CoA(4-) | intracellular | 1.2.1.-, 1.2.1.18, 1.2.1.27 | Achl_0630 or Achl_0940 or MetaCyc_GH1A_637_MONOMER or MetaCyc_GH1A_959_MONOMER | -
MNXR5704_i: 3-Oxopropanoate:NADP+ oxidoreductase (decarboxylating, CoA-acetylating) | CO(2) + acetyl-CoA(4-) + NADPH ⇌ CoA + 3-oxopropanoate + NADP(+) | intracellular | 1.2.1.-, 1.2.1.18 | Achl_0630 or Achl_0940 | -
MNXR32735_i: beta-alanine:2-oxoglutarate aminotransferase | 3-oxopropanoate + L-glutamate ⇌ beta-alanine zwitterion + 2-oxoglutarate | intracellular | 2.6.1.19, 2.6.1.55 | Achl_2798 or MetaCyc_GH1A_2855_MONOMER | -
MNXR4088_i: (R)-Pantoate:beta-alanine ligase (AMP-forming) | H(+) + diphosphate(3-) + AMP + (R)-pantothenate ⇌ beta-alanine zwitterion + ATP + (R)-pantoate | intracellular | 6.3.2.1 | Achl_0323 or MetaCyc_GH1A_326_MONOMER | -
MNXR855_i: L-aspartate 1-carboxy-lyase (beta-alanine-forming) | H(+) + L-aspartate(1-) ⇌ CO(2) + beta-alanine zwitterion | intracellular | 4.1.1.11, 4.1.1.15 | Achl_3676 or MetaCyc_GH1A_3735_MONOMER | -
MNXR938_i: 3-aminopropanal:NAD+ oxidoreductase | H2O + 3-ammoniopropanal + NAD(+) ⇌ 2 H(+) + NADH(2-) + beta-alanine zwitterion | intracellular | 1.2.1.-, 1.2.1.19, 1.2.1.3, 1.2.1.5, 1.2.1.8 | Achl_0085 or Achl_2788 or Achl_3306 | -
MNXR738_i: L-Alanine:3-oxopropanoate aminotransferase | 3-oxopropanoate + L-alanine zwitterion ⇌ beta-alanine zwitterion + pyruvate | intracellular | 2.6.1.18 | Achl_2798 | -
MNXR4458_i: 3-Hydroxypropionyl-CoA hydro-lyase | H2O + acryloyl-CoA(4-) ⇌ 3-hydroxypropanoyl-CoA(4-) | intracellular | 4.2.1.116, 4.2.1.17 | Achl_0631 or Achl_0633 | -
MNXR160_i: R03158 | H(+) + CoA + 3-hydroxypropanoate ⇌ 3-hydroxypropanoyl-CoA(4-) + H2O | intracellular | 3.1.2.4 | MetaCyc_GH1A_638_MONOMER | -
MNXR17_i: primary-amine oxidase | H2O + propane-1,3-diamine + dioxygen ⇌ NH4(+) + hydrogen peroxide + 3-ammoniopropanal | intracellular | 1.4.3.21, 1.4.3.22, 1.4.3.6 | Achl_3572 | -